Glutathione metabolism in Streptococcus mutans UA159
Subsystem of KBase model GCF_000007465.2, a genome-scale metabolic model of Streptococcus mutans UA159. It holds 4 reactions and 4 genes.
The model file names no subsystems; reactions are grouped by the subsystem or pathway that their identifiers have in BiGG, VMH, KEGG or MetaCyc, so a group may be only a fragment of its pathway.

1. L-cysteinylglycine dipeptidase (rxn00650_c0), EC 3.4.11.1, 3.4.11.2, 3.4.11.23
   H2O + Cys-Gly <-> Glycine + L-Cysteine  (cytosol)
   Genes: SMU_1556 or SMU_1850
   KEGG R00899

2. gamma-L-Glutamyl-L-cysteine:glycine ligase (ADP-forming) (rxn00351_c0), EC 6.3.2.3
   ATP + Glycine + gamma-Glutamylcysteine -> ADP + Phosphate + GSH + H+  (cytosol)
   Genes: SMU_267c
   KEGG R00497

3. glutathione:NADP+ oxidoreductase (rxn00086_c0), EC 1.6.4.2, 1.8.1.7
   NADP + 2 GSH <-> NADPH + H+ + Oxidized glutathione  (cytosol)
   Genes: SMU_838
   KEGG R00115

4. L-Glutamate:L-cysteine gamma-ligase (ADP-forming) (rxn00646_c0), EC 6.3.2.2
   ATP + L-Glutamate + L-Cysteine -> ADP + Phosphate + H+ + gamma-Glutamylcysteine  (cytosol)
   Genes: SMU_267c
   KEGG R00894